Riboflavin metabolism in Chlamydia trachomatis IU824
Subsystem of Path2Models BMID000000142245, a genome-scale metabolic model of Chlamydia trachomatis IU824. It holds 10 reactions and 10 genes.
The model assigns no subsystems; reactions are grouped by the KEGG pathway of their KEGG reaction, so a group may be only a fragment of its pathway. Arrows are two-way because the pipeline did not curate directions.

1. ATP:FMN adenylyltransferase, EC 2.7.7.2
   H(+) + ATP + flavin mononucleotide <=> diphosphate(3-) + FAD  (intracellular)
   Genes: BN197_0941 or MetaCyc_GJU4_97_MONOMER

2. GTP 7,8-8,9-dihydrolase (diphosphate-forming), EC 3.5.4.25
   3 H2O + GTP <=> 2 H(+) + diphosphate(3-) + formate + 2,5-diamino-4-hydroxy-6-(5-phosphonatoribosylamino)pyrimidine(3-)  (intracellular)
   Genes: BN197_7411 or MetaCyc_GJU4_772_MONOMER

3. 2,5-Diamino-6-hydroxy-4-(5-phosphoribosylamino)-pyrimidine 2-aminohydrolase, EC 3.5.4.26
   H(+) + H2O + 2,5-diamino-4-hydroxy-6-(5-phosphonatoribosylamino)pyrimidine(3-) <=> NH4(+) + 5-amino-6-(5-phospho-D-ribosylamino)uracil  (intracellular)
   Genes: BN197_7401 or MetaCyc_GJU4_771_MONOMER

4. 5-amino-6-(5-phosphoribitylamino)uracil:NADP+ 1'-oxidoreductase, EC 1.1.1.193
   H(+) + 5-amino-6-(5-phospho-D-ribosylamino)uracil + NADPH <=> 5-amino-6-(5-phospho-D-ribitylamino)uracil + NADP(+)  (intracellular)
   Genes: BN197_7401 or MetaCyc_GJU4_771_MONOMER

5. R07280, EC 3.1.3.-
   5-amino-6-(D-ribitylamino)uracil + phosphate <=> 5-amino-6-(5-phospho-D-ribitylamino)uracil + H2O  (intracellular)

6. D-ribulose 5-phosphate formate-lyase (L-3,4-dihydroxybutan-2-one 4-phosphate-forming), EC 4.1.99.12
   H(+) + 1-deoxy-L-glycero-tetrulose 4-phosphate + formate <=> D-ribulose 5-phosphate(2-)  (intracellular)
   Genes: BN197_7411 or MetaCyc_GJU4_772_MONOMER

7. ATP:riboflavin 5'-phosphotransferase, EC 2.7.1.26
   H(+) + flavin mononucleotide + ADP <=> riboflavin + ATP  (intracellular)
   Genes: BN197_0941 or MetaCyc_GJU4_97_MONOMER

8. 6,7-Dimethyl-8-(1-D-ribityl)lumazine:6,7-dimethyl-8-(1-D-ribityl)lumazine 2,3-butanediyltransferase, EC 2.5.1.9
   H(+) + riboflavin + 5-amino-6-(D-ribitylamino)uracil <=> H(+) + 2 6,7-dimethyl-8-(1-D-ribityl)lumazine  (intracellular)
   Genes: BN197_4091 or MetaCyc_GJU4_427_MONOMER

9. 5-amino-6-(D-ribitylamino)uracil butanedionetransferase, EC 2.5.1.78, 2.5.1.9
   H(+) + 6,7-dimethyl-8-(1-D-ribityl)lumazine + 2 H2O + phosphate <=> H(+) + 1-deoxy-L-glycero-tetrulose 4-phosphate + 5-amino-6-(D-ribitylamino)uracil  (intracellular)
   Genes: BN197_7421 or MetaCyc_GJU4_773_MONOMER

10. CTP:riboflavin 5'-phosphotransferase, EC 2.7.1.161
   H(+) + CDP + flavin mononucleotide <=> riboflavin + CTP(3-)  (intracellular)
   Genes: BN197_0941

Genes: BN197_7411, MetaCyc_GJU4_772_MONOMER, BN197_0941, MetaCyc_GJU4_97_MONOMER, BN197_7401, MetaCyc_GJU4_771_MONOMER, BN197_7421, MetaCyc_GJU4_773_MONOMER, BN197_4091, MetaCyc_GJU4_427_MONOMER